# Metabolic pathways - Lonchura striata (white-rumped munia) (part 1 of 14)
KEGG pathway lsr01100
Organism: Lonchura striata (white-rumped munia) (Eukaryotes > Animals > Birds > Passeriformes)
Genes are placed on KEGG's reference pathway by orthology. The organism may not use every step.
Class: Pathway map

Fatty acid biosynthesis, elongation (module M00083, complete in this genome)
(1) Acetyl-[acyl-carrier protein] + Malonyl-[acyl-carrier protein] <=> Acetoacetyl-[acp]. Acetyl-[acyl-carrier protein] + Malonyl-[acyl-carrier protein] <=> Acetoacetyl-[acp] + CO2 + Acyl-carrier protein (R04355, EC 2.3.1.179, 2.3.1.85). Catalysed by fatty acid synthase, animal type: FASN (110472404); 3-oxoacyl-[acyl-carrier-protein] synthase II: OXSM (110473731).
(2) Acetoacetyl-[acp] <=> (3R)-3-Hydroxybutanoyl-[acyl-carrier protein]. (3R)-3-Hydroxybutanoyl-[acyl-carrier protein] + NADP+ <=> Acetoacetyl-[acp] + NADPH + H+ (R04533, EC 2.3.1.85, 1.1.1.-). Catalysed by fatty acid synthase, animal type: FASN; carbonyl reductase 4 / 3-oxoacyl-[acyl-carrier protein] reductase beta subunit: CBR4 (110467591).
(3) (3R)-3-Hydroxybutanoyl-[acyl-carrier protein] <=> But-2-enoyl-[acyl-carrier protein]. (3R)-3-Hydroxybutanoyl-[acyl-carrier protein] <=> But-2-enoyl-[acyl-carrier protein] + H2O (R04428, EC 2.3.1.85, 4.2.1.-). Catalysed by fatty acid synthase, animal type: FASN; 3-hydroxyacyl-thioester dehydratase, animal type: HTD2 (110472415).
(4) But-2-enoyl-[acyl-carrier protein] <=> Butyryl-[acp]. Butyryl-[acp] + NADP+ <=> But-2-enoyl-[acyl-carrier protein] + NADPH + H+ (R04430, EC 2.3.1.85, 1.3.1.-). Catalysed by fatty acid synthase, animal type: FASN; mitochondrial enoyl-[acyl-carrier protein] reductase / trans-2-enoyl-CoA reductase: MECR (110469531).
(5) Butyryl-[acp] + Malonyl-[acyl-carrier protein] <=> 3-Oxohexanoyl-[acp]. Butyryl-[acp] + Malonyl-[acyl-carrier protein] <=> 3-Oxohexanoyl-[acp] + CO2 + Acyl-carrier protein (R04952, EC 2.3.1.179, 2.3.1.85). Catalysed by fatty acid synthase, animal type: FASN; 3-oxoacyl-[acyl-carrier-protein] synthase II: OXSM.
(6) 3-Oxohexanoyl-[acp] <=> (3R)-3-Hydroxyhexanoyl-[acyl-carrier protein]. (3R)-3-Hydroxyhexanoyl-[acyl-carrier protein] + NADP+ <=> 3-Oxohexanoyl-[acp] + NADPH + H+ (R04953, EC 2.3.1.85, 1.1.1.-). Catalysed by fatty acid synthase, animal type: FASN; carbonyl reductase 4 / 3-oxoacyl-[acyl-carrier protein] reductase beta subunit: CBR4.
(7) (3R)-3-Hydroxyhexanoyl-[acyl-carrier protein] <=> trans-Hex-2-enoyl-[acp]. (3R)-3-Hydroxyhexanoyl-[acyl-carrier protein] <=> trans-Hex-2-enoyl-[acp] + H2O (R04954, EC 2.3.1.85, 4.2.1.-). Catalysed by fatty acid synthase, animal type: FASN; 3-hydroxyacyl-thioester dehydratase, animal type: HTD2.
(8) trans-Hex-2-enoyl-[acp] <=> Hexanoyl-[acp]. Hexanoyl-[acp] + NADP+ <=> trans-Hex-2-enoyl-[acp] + NADPH + H+ (R04956, EC 2.3.1.85, 1.3.1.-). Catalysed by fatty acid synthase, animal type: FASN; mitochondrial enoyl-[acyl-carrier protein] reductase / trans-2-enoyl-CoA reductase: MECR.
(9) Hexanoyl-[acp] + Malonyl-[acyl-carrier protein] <=> 3-Oxooctanoyl-[acp]. Hexanoyl-[acp] + Malonyl-[acyl-carrier protein] <=> 3-Oxooctanoyl-[acp] + CO2 + Acyl-carrier protein (R04957, EC 2.3.1.179, 2.3.1.85). Catalysed by fatty acid synthase, animal type: FASN; 3-oxoacyl-[acyl-carrier-protein] synthase II: OXSM.
(10) 3-Oxooctanoyl-[acp] <=> (3R)-3-Hydroxyoctanoyl-[acyl-carrier protein]. (3R)-3-Hydroxyoctanoyl-[acyl-carrier protein] + NADP+ <=> 3-Oxooctanoyl-[acp] + NADPH + H+ (R04536, EC 2.3.1.85, 1.1.1.-). Catalysed by fatty acid synthase, animal type: FASN; carbonyl reductase 4 / 3-oxoacyl-[acyl-carrier protein] reductase beta subunit: CBR4.
(11) (3R)-3-Hydroxyoctanoyl-[acyl-carrier protein] <=> trans-Oct-2-enoyl-[acp]. (3R)-3-Hydroxyoctanoyl-[acyl-carrier protein] <=> trans-Oct-2-enoyl-[acp] + H2O (R04537, EC 2.3.1.85, 4.2.1.-). Catalysed by fatty acid synthase, animal type: FASN; 3-hydroxyacyl-thioester dehydratase, animal type: HTD2.
(12) trans-Oct-2-enoyl-[acp] <=> Octanoyl-[acp]. Octanoyl-[acp] + NADP+ <=> trans-Oct-2-enoyl-[acp] + NADPH + H+ (R04959, EC 2.3.1.85, 1.3.1.-). Catalysed by fatty acid synthase, animal type: FASN; mitochondrial enoyl-[acyl-carrier protein] reductase / trans-2-enoyl-CoA reductase: MECR.
(13) Octanoyl-[acp] + Malonyl-[acyl-carrier protein] <=> 3-Oxodecanoyl-[acp]. Octanoyl-[acp] + Malonyl-[acyl-carrier protein] <=> 3-Oxodecanoyl-[acp] + CO2 + Acyl-carrier protein (R04960, EC 2.3.1.179, 2.3.1.85). Catalysed by fatty acid synthase, animal type: FASN; 3-oxoacyl-[acyl-carrier-protein] synthase II: OXSM.
(14) 3-Oxodecanoyl-[acp] <=> (3R)-3-Hydroxydecanoyl-[acyl-carrier protein]. (3R)-3-Hydroxydecanoyl-[acyl-carrier protein] + NADP+ <=> 3-Oxodecanoyl-[acp] + NADPH (R04534, EC 2.3.1.85, 1.1.1.-). Catalysed by fatty acid synthase, animal type: FASN; carbonyl reductase 4 / 3-oxoacyl-[acyl-carrier protein] reductase beta subunit: CBR4.
(15) (3R)-3-Hydroxydecanoyl-[acyl-carrier protein] <=> trans-Dec-2-enoyl-[acp]. (3R)-3-Hydroxydecanoyl-[acyl-carrier protein] <=> trans-Dec-2-enoyl-[acp] + H2O (R04535, EC 2.3.1.85, 4.2.1.-). Catalysed by fatty acid synthase, animal type: FASN; 3-hydroxyacyl-thioester dehydratase, animal type: HTD2.
(16) trans-Dec-2-enoyl-[acp] <=> Decanoyl-[acp]. Decanoyl-[acp] + NADP+ <=> trans-Dec-2-enoyl-[acp] + NADPH + H+ (R04962, EC 2.3.1.85, 1.3.1.-). Catalysed by fatty acid synthase, animal type: FASN; mitochondrial enoyl-[acyl-carrier protein] reductase / trans-2-enoyl-CoA reductase: MECR.
(17) Decanoyl-[acp] + Malonyl-[acyl-carrier protein] <=> 3-Oxododecanoyl-[acp]. Decanoyl-[acp] + Malonyl-[acyl-carrier protein] <=> 3-Oxododecanoyl-[acp] + CO2 + Acyl-carrier protein (R04963, EC 2.3.1.179, 2.3.1.85). Catalysed by fatty acid synthase, animal type: FASN; 3-oxoacyl-[acyl-carrier-protein] synthase II: OXSM.
(18) 3-Oxododecanoyl-[acp] <=> (3R)-3-Hydroxydodecanoyl-[acyl-carrier protein]. (3R)-3-Hydroxydodecanoyl-[acyl-carrier protein] + NADP+ <=> 3-Oxododecanoyl-[acp] + NADPH + H+ (R04964, EC 2.3.1.85, 1.1.1.-). Catalysed by fatty acid synthase, animal type: FASN; carbonyl reductase 4 / 3-oxoacyl-[acyl-carrier protein] reductase beta subunit: CBR4.
(19) (3R)-3-Hydroxydodecanoyl-[acyl-carrier protein] <=> trans-Dodec-2-enoyl-[acp]. (3R)-3-Hydroxydodecanoyl-[acyl-carrier protein] <=> trans-Dodec-2-enoyl-[acp] + H2O (R04965, EC 2.3.1.85, 4.2.1.-). Catalysed by fatty acid synthase, animal type: FASN; 3-hydroxyacyl-thioester dehydratase, animal type: HTD2.
(20) trans-Dodec-2-enoyl-[acp] <=> Dodecanoyl-[acyl-carrier protein]. Dodecanoyl-[acyl-carrier protein] + NADP+ <=> trans-Dodec-2-enoyl-[acp] + NADPH + H+ (R04725, EC 2.3.1.85, 1.3.1.-). Catalysed by fatty acid synthase, animal type: FASN; mitochondrial enoyl-[acyl-carrier protein] reductase / trans-2-enoyl-CoA reductase: MECR.
(21) Dodecanoyl-[acyl-carrier protein] + Malonyl-[acyl-carrier protein] <=> 3-Oxotetradecanoyl-[acp]. Dodecanoyl-[acyl-carrier protein] + Malonyl-[acyl-carrier protein] <=> 3-Oxotetradecanoyl-[acp] + CO2 + Acyl-carrier protein (R04726, EC 2.3.1.179, 2.3.1.85). Catalysed by fatty acid synthase, animal type: FASN; 3-oxoacyl-[acyl-carrier-protein] synthase II: OXSM.
(22) 3-Oxotetradecanoyl-[acp] <=> (3R)-3-Hydroxytetradecanoyl-[acyl-carrier protein]. (3R)-3-Hydroxytetradecanoyl-[acyl-carrier protein] + NADP+ <=> 3-Oxotetradecanoyl-[acp] + NADPH + H+ (R04566, EC 2.3.1.85, 1.1.1.-). Catalysed by fatty acid synthase, animal type: FASN; carbonyl reductase 4 / 3-oxoacyl-[acyl-carrier protein] reductase beta subunit: CBR4.
(23) (3R)-3-Hydroxytetradecanoyl-[acyl-carrier protein] <=> trans-Tetradec-2-enoyl-[acp]. (3R)-3-Hydroxytetradecanoyl-[acyl-carrier protein] <=> trans-Tetradec-2-enoyl-[acp] + H2O (R04568, EC 2.3.1.85, 4.2.1.-). Catalysed by fatty acid synthase, animal type: FASN; 3-hydroxyacyl-thioester dehydratase, animal type: HTD2.
(24) trans-Tetradec-2-enoyl-[acp] <=> Tetradecanoyl-[acp]. Tetradecanoyl-[acp] + NADP+ <=> trans-Tetradec-2-enoyl-[acp] + NADPH + H+ (R04967, EC 2.3.1.85, 1.3.1.-). Catalysed by fatty acid synthase, animal type: FASN; mitochondrial enoyl-[acyl-carrier protein] reductase / trans-2-enoyl-CoA reductase: MECR.
(25) Tetradecanoyl-[acp] + Malonyl-[acyl-carrier protein] <=> 3-Oxohexadecanoyl-[acp]. Tetradecanoyl-[acp] + Malonyl-[acyl-carrier protein] <=> 3-Oxohexadecanoyl-[acp] + CO2 + Acyl-carrier protein (R04968, EC 2.3.1.179, 2.3.1.85). Catalysed by fatty acid synthase, animal type: FASN; 3-oxoacyl-[acyl-carrier-protein] synthase II: OXSM.
(26) 3-Oxohexadecanoyl-[acp] <=> (3R)-3-Hydroxypalmitoyl-[acyl-carrier protein]. (3R)-3-Hydroxypalmitoyl-[acyl-carrier protein] + NADP+ <=> 3-Oxohexadecanoyl-[acp] + NADPH + H+ (R04543, EC 2.3.1.85, 1.1.1.-). Catalysed by fatty acid synthase, animal type: FASN; carbonyl reductase 4 / 3-oxoacyl-[acyl-carrier protein] reductase beta subunit: CBR4.
(27) (3R)-3-Hydroxypalmitoyl-[acyl-carrier protein] <=> trans-Hexadec-2-enoyl-[acp]. (3R)-3-Hydroxypalmitoyl-[acyl-carrier protein] <=> trans-Hexadec-2-enoyl-[acp] + H2O (R04544, EC 2.3.1.85, 4.2.1.-). Catalysed by fatty acid synthase, animal type: FASN; 3-hydroxyacyl-thioester dehydratase, animal type: HTD2.
(28) trans-Hexadec-2-enoyl-[acp] <=> Hexadecanoyl-[acp]. Hexadecanoyl-[acp] + NADP+ <=> trans-Hexadec-2-enoyl-[acp] + NADPH + H+ (R04970, EC 2.3.1.85, 1.3.1.-). Catalysed by fatty acid synthase, animal type: FASN; mitochondrial enoyl-[acyl-carrier protein] reductase / trans-2-enoyl-CoA reductase: MECR.

beta-Oxidation (module M00087, complete in this genome)
(1) Palmitoyl-CoA <=> trans-Hexadec-2-enoyl-CoA. Palmitoyl-CoA + FAD <=> trans-Hexadec-2-enoyl-CoA + FADH2 (R01279, EC 1.3.3.6, 1.3.8.7, 1.3.8.8, 1.3.8.9). Catalysed by acyl-CoA oxidase: ACOX1 (110476585), ACOX3 (110481907); acyl-CoA dehydrogenase: ACADM (110477130), 110481226; long-chain-acyl-CoA dehydrogenase: ACADL (110471675); very long chain acyl-CoA dehydrogenase: ACADVL (110482134).
(2) trans-Hexadec-2-enoyl-CoA <=> (S)-3-Hydroxyhexadecanoyl-CoA. (S)-3-Hydroxyhexadecanoyl-CoA <=> trans-Hexadec-2-enoyl-CoA + H2O (R04738, EC 4.2.1.17). Catalysed by enoyl-CoA hydratase: ECHS1 (110474016); enoyl-CoA hydratase / 3-hydroxyacyl-CoA dehydrogenase / 3,2-trans-enoyl-CoA isomerase: EHHADH (110474075); enoyl-CoA hydratase / long-chain 3-hydroxyacyl-CoA dehydrogenase: HADHA (110478445).
(3) (S)-3-Hydroxyhexadecanoyl-CoA <=> 3-Oxopalmitoyl-CoA. (S)-3-Hydroxyhexadecanoyl-CoA + NAD+ <=> 3-Oxopalmitoyl-CoA + NADH + H+ (R04737, EC 1.1.1.211, 1.1.1.35). Catalysed by 3-hydroxyacyl-CoA dehydrogenase: HADH (110468006); enoyl-CoA hydratase / 3-hydroxyacyl-CoA dehydrogenase / 3,2-trans-enoyl-CoA isomerase: EHHADH; enoyl-CoA hydratase / long-chain 3-hydroxyacyl-CoA dehydrogenase: HADHA.
(4) 3-Oxopalmitoyl-CoA <=> Tetradecanoyl-CoA + Acetyl-CoA. Tetradecanoyl-CoA + Acetyl-CoA <=> CoA + 3-Oxopalmitoyl-CoA (R03991, EC 2.3.1.16). Catalysed by acetyl-CoA acyltransferase 2: ACAA2 (110478717); acetyl-CoA acyltransferase: HADHB (110478449); acetyl-CoA acyltransferase 1: ACAA1 (110484539).
(5) Tetradecanoyl-CoA <=> trans-Tetradec-2-enoyl-CoA. Tetradecanoyl-CoA + FAD <=> trans-Tetradec-2-enoyl-CoA + FADH2 (R03990, EC 1.3.3.6, 1.3.8.7, 1.3.8.8, 1.3.8.9). Catalysed by acyl-CoA oxidase: ACOX1, ACOX3; acyl-CoA dehydrogenase: ACADM, 110481226; long-chain-acyl-CoA dehydrogenase: ACADL; very long chain acyl-CoA dehydrogenase: ACADVL.
(6) trans-Tetradec-2-enoyl-CoA <=> (S)-3-Hydroxytetradecanoyl-CoA. (S)-3-Hydroxytetradecanoyl-CoA <=> trans-Tetradec-2-enoyl-CoA + H2O (R04740, EC 4.2.1.17). Catalysed by enoyl-CoA hydratase: ECHS1; enoyl-CoA hydratase / 3-hydroxyacyl-CoA dehydrogenase / 3,2-trans-enoyl-CoA isomerase: EHHADH; enoyl-CoA hydratase / long-chain 3-hydroxyacyl-CoA dehydrogenase: HADHA.
(7) (S)-3-Hydroxytetradecanoyl-CoA <=> 3-Oxotetradecanoyl-CoA. (S)-3-Hydroxytetradecanoyl-CoA + NAD+ <=> 3-Oxotetradecanoyl-CoA + NADH (R04739, EC 1.1.1.211, 1.1.1.35). Catalysed by 3-hydroxyacyl-CoA dehydrogenase: HADH; enoyl-CoA hydratase / 3-hydroxyacyl-CoA dehydrogenase / 3,2-trans-enoyl-CoA isomerase: EHHADH; enoyl-CoA hydratase / long-chain 3-hydroxyacyl-CoA dehydrogenase: HADHA.
(8) 3-Oxotetradecanoyl-CoA <=> Lauroyl-CoA + Acetyl-CoA. Lauroyl-CoA + Acetyl-CoA <=> CoA + 3-Oxotetradecanoyl-CoA (R03858, EC 2.3.1.16). Catalysed by acetyl-CoA acyltransferase 2: ACAA2; acetyl-CoA acyltransferase: HADHB; acetyl-CoA acyltransferase 1: ACAA1.
(9) Lauroyl-CoA <=> 2-trans-Dodecenoyl-CoA. Lauroyl-CoA + FAD <=> 2-trans-Dodecenoyl-CoA + FADH2 (R03857, EC 1.3.3.6, 1.3.8.7, 1.3.8.8). Catalysed by acyl-CoA oxidase: ACOX1, ACOX3; acyl-CoA dehydrogenase: ACADM, 110481226; long-chain-acyl-CoA dehydrogenase: ACADL.
(10) 2-trans-Dodecenoyl-CoA <=> (S)-3-Hydroxydodecanoyl-CoA. (S)-3-Hydroxydodecanoyl-CoA <=> 2-trans-Dodecenoyl-CoA + H2O (R04170, EC 4.2.1.17). Catalysed by enoyl-CoA hydratase: ECHS1; enoyl-CoA hydratase / 3-hydroxyacyl-CoA dehydrogenase / 3,2-trans-enoyl-CoA isomerase: EHHADH; enoyl-CoA hydratase / long-chain 3-hydroxyacyl-CoA dehydrogenase: HADHA.
(11) (S)-3-Hydroxydodecanoyl-CoA <=> 3-Oxododecanoyl-CoA. (S)-3-Hydroxydodecanoyl-CoA + NAD+ <=> 3-Oxododecanoyl-CoA + NADH + H+ (R04741, EC 1.1.1.211, 1.1.1.35). Catalysed by 3-hydroxyacyl-CoA dehydrogenase: HADH; enoyl-CoA hydratase / 3-hydroxyacyl-CoA dehydrogenase / 3,2-trans-enoyl-CoA isomerase: EHHADH; enoyl-CoA hydratase / long-chain 3-hydroxyacyl-CoA dehydrogenase: HADHA.
(12) 3-Oxododecanoyl-CoA <=> Decanoyl-CoA + Acetyl-CoA. Decanoyl-CoA + Acetyl-CoA <=> CoA + 3-Oxododecanoyl-CoA (R04742, EC 2.3.1.16). Catalysed by acetyl-CoA acyltransferase 2: ACAA2; acetyl-CoA acyltransferase: HADHB; acetyl-CoA acyltransferase 1: ACAA1.
(13) Decanoyl-CoA <=> trans-Dec-2-enoyl-CoA. Decanoyl-CoA + FAD <=> trans-Dec-2-enoyl-CoA + FADH2 (R04754, EC 1.3.3.6, 1.3.8.7, 1.3.8.8). Catalysed by acyl-CoA oxidase: ACOX1, ACOX3; acyl-CoA dehydrogenase: ACADM, 110481226; long-chain-acyl-CoA dehydrogenase: ACADL.
(14) trans-Dec-2-enoyl-CoA <=> (S)-Hydroxydecanoyl-CoA. (S)-Hydroxydecanoyl-CoA <=> trans-Dec-2-enoyl-CoA + H2O (R04744, EC 4.2.1.17). Catalysed by enoyl-CoA hydratase: ECHS1; enoyl-CoA hydratase / 3-hydroxyacyl-CoA dehydrogenase / 3,2-trans-enoyl-CoA isomerase: EHHADH; enoyl-CoA hydratase / long-chain 3-hydroxyacyl-CoA dehydrogenase: HADHA.
(15) (S)-Hydroxydecanoyl-CoA <=> 3-Oxodecanoyl-CoA. (S)-Hydroxydecanoyl-CoA + NAD+ <=> 3-Oxodecanoyl-CoA + NADH + H+ (R04743, EC 1.1.1.211, 1.1.1.35). Catalysed by 3-hydroxyacyl-CoA dehydrogenase: HADH; enoyl-CoA hydratase / 3-hydroxyacyl-CoA dehydrogenase / 3,2-trans-enoyl-CoA isomerase: EHHADH; enoyl-CoA hydratase / long-chain 3-hydroxyacyl-CoA dehydrogenase: HADHA.
(16) 3-Oxodecanoyl-CoA <=> Octanoyl-CoA + Acetyl-CoA. Octanoyl-CoA + Acetyl-CoA <=> CoA + 3-Oxodecanoyl-CoA (R03778, EC 2.3.1.16). Catalysed by acetyl-CoA acyltransferase 2: ACAA2; acetyl-CoA acyltransferase: HADHB; acetyl-CoA acyltransferase 1: ACAA1.
(17) Octanoyl-CoA <=> trans-Oct-2-enoyl-CoA. Octanoyl-CoA + FAD <=> trans-Oct-2-enoyl-CoA + FADH2 (R03777, EC 1.3.3.6, 1.3.8.7, 1.3.8.8). Catalysed by acyl-CoA oxidase: ACOX1, ACOX3; acyl-CoA dehydrogenase: ACADM, 110481226; long-chain-acyl-CoA dehydrogenase: ACADL.
(18) trans-Oct-2-enoyl-CoA <=> (S)-3-Hydroxyoctanoyl-CoA. (S)-3-Hydroxyoctanoyl-CoA <=> trans-Oct-2-enoyl-CoA + H2O (R04746, EC 4.2.1.17). Catalysed by enoyl-CoA hydratase: ECHS1; enoyl-CoA hydratase / 3-hydroxyacyl-CoA dehydrogenase / 3,2-trans-enoyl-CoA isomerase: EHHADH; enoyl-CoA hydratase / long-chain 3-hydroxyacyl-CoA dehydrogenase: HADHA.
(19) (S)-3-Hydroxyoctanoyl-CoA <=> 3-Oxooctanoyl-CoA. (S)-3-Hydroxyoctanoyl-CoA + NAD+ <=> 3-Oxooctanoyl-CoA + NADH + H+ (R04745, EC 1.1.1.211, 1.1.1.35). Catalysed by 3-hydroxyacyl-CoA dehydrogenase: HADH; enoyl-CoA hydratase / 3-hydroxyacyl-CoA dehydrogenase / 3,2-trans-enoyl-CoA isomerase: EHHADH; enoyl-CoA hydratase / long-chain 3-hydroxyacyl-CoA dehydrogenase: HADHA.
(20) 3-Oxooctanoyl-CoA <=> Hexanoyl-CoA + Acetyl-CoA. Hexanoyl-CoA + Acetyl-CoA <=> CoA + 3-Oxooctanoyl-CoA (R04747, EC 2.3.1.16). Catalysed by acetyl-CoA acyltransferase 2: ACAA2; acetyl-CoA acyltransferase: HADHB; acetyl-CoA acyltransferase 1: ACAA1.
(21) Hexanoyl-CoA <=> trans-Hex-2-enoyl-CoA. Hexanoyl-CoA + FAD <=> trans-Hex-2-enoyl-CoA + FADH2 (R04751, EC 1.3.3.6, 1.3.8.1, 1.3.8.5, 1.3.8.7, 1.3.8.8). Catalysed by acyl-CoA oxidase: ACOX1, ACOX3; butyryl-CoA dehydrogenase: ACADS (110481348); acyl-CoA dehydrogenase: ACADM, 110481226; long-chain-acyl-CoA dehydrogenase: ACADL; short-chain 2-methylacyl-CoA dehydrogenase: ACADSB (110468433).
(22) trans-Hex-2-enoyl-CoA <=> (S)-Hydroxyhexanoyl-CoA. (S)-Hydroxyhexanoyl-CoA <=> trans-Hex-2-enoyl-CoA + H2O (R04749, EC 4.2.1.17). Catalysed by enoyl-CoA hydratase: ECHS1; enoyl-CoA hydratase / 3-hydroxyacyl-CoA dehydrogenase / 3,2-trans-enoyl-CoA isomerase: EHHADH; enoyl-CoA hydratase / long-chain 3-hydroxyacyl-CoA dehydrogenase: HADHA.
(23) (S)-Hydroxyhexanoyl-CoA <=> 3-Oxohexanoyl-CoA. (S)-Hydroxyhexanoyl-CoA + NAD+ <=> 3-Oxohexanoyl-CoA + NADH + H+ (R04748, EC 1.1.1.211, 1.1.1.35). Catalysed by 3-hydroxyacyl-CoA dehydrogenase: HADH; enoyl-CoA hydratase / 3-hydroxyacyl-CoA dehydrogenase / 3,2-trans-enoyl-CoA isomerase: EHHADH; enoyl-CoA hydratase / long-chain 3-hydroxyacyl-CoA dehydrogenase: HADHA.
(24) 3-Oxohexanoyl-CoA <=> Butanoyl-CoA + Acetyl-CoA. Acetyl-CoA + Butanoyl-CoA <=> CoA + 3-Oxohexanoyl-CoA (R01177, EC 2.3.1.16, 2.3.1.9). Catalysed by acetyl-CoA C-acetyltransferase: ACAT1 (110470033), ACAT2 (110476043); acetyl-CoA acyltransferase 2: ACAA2; acetyl-CoA acyltransferase: HADHB; acetyl-CoA acyltransferase 1: ACAA1.
(25) Butanoyl-CoA <=> Crotonoyl-CoA. Butanoyl-CoA + FAD <=> FADH2 + Crotonoyl-CoA (R01175, EC 1.3.3.6, 1.3.8.1, 1.3.8.7). Catalysed by acyl-CoA oxidase: ACOX1, ACOX3; butyryl-CoA dehydrogenase: ACADS; acyl-CoA dehydrogenase: ACADM, 110481226; short-chain 2-methylacyl-CoA dehydrogenase: ACADSB.
(26) Crotonoyl-CoA <=> (S)-3-Hydroxybutanoyl-CoA. (S)-3-Hydroxybutanoyl-CoA <=> Crotonoyl-CoA + H2O (R03026, EC 4.2.1.17). Catalysed by enoyl-CoA hydratase: ECHS1; enoyl-CoA hydratase / 3-hydroxyacyl-CoA dehydrogenase / 3,2-trans-enoyl-CoA isomerase: EHHADH; enoyl-CoA hydratase / long-chain 3-hydroxyacyl-CoA dehydrogenase: HADHA.
(27) (S)-3-Hydroxybutanoyl-CoA <=> Acetoacetyl-CoA. (S)-3-Hydroxybutanoyl-CoA + NAD+ <=> Acetoacetyl-CoA + NADH + H+ (R01975, EC 1.1.1.35). Catalysed by 3-hydroxyacyl-CoA dehydrogenase: HADH; enoyl-CoA hydratase / 3-hydroxyacyl-CoA dehydrogenase / 3,2-trans-enoyl-CoA isomerase: EHHADH.
(28) Acetoacetyl-CoA <=> Acetyl-CoA. 2 Acetyl-CoA <=> CoA + Acetoacetyl-CoA (R00238, EC 2.3.1.16, 2.3.1.9). Catalysed by acetyl-CoA C-acetyltransferase: ACAT1, ACAT2; acetyl-CoA acyltransferase 2: ACAA2; acetyl-CoA acyltransferase: HADHB; acetyl-CoA acyltransferase 1: ACAA1.

Fatty acid elongation in mitochondria (module M00085, complete in this genome)
(1) Acyl-CoA + Acetyl-CoA => 3-Oxoacyl-CoA. Acyl-CoA + Acetyl-CoA <=> CoA + 3-Oxoacyl-CoA (R00391, EC 2.3.1.16). Catalysed by acetyl-CoA acyltransferase 2: ACAA2; acetyl-CoA acyltransferase: HADHB.
(2) 3-Oxoacyl-CoA => (3S)-3-Hydroxyacyl-CoA. (3S)-3-Hydroxyacyl-CoA + NAD+ <=> 3-Oxoacyl-CoA + NADH + H+ (R01778, EC 1.1.1.211, 1.1.1.35). Catalysed by 3-hydroxyacyl-CoA dehydrogenase: HADH; enoyl-CoA hydratase / long-chain 3-hydroxyacyl-CoA dehydrogenase: HADHA.
(3) (3S)-3-Hydroxyacyl-CoA => trans-2,3-Dehydroacyl-CoA. (3S)-3-Hydroxyacyl-CoA <=> trans-2,3-Dehydroacyl-CoA + H2O (R02685, EC 4.2.1.17). Catalysed by enoyl-CoA hydratase: ECHS1; enoyl-CoA hydratase / long-chain 3-hydroxyacyl-CoA dehydrogenase: HADHA.
(4) trans-2,3-Dehydroacyl-CoA => Acyl-CoA. Acyl-CoA + NADP+ <=> trans-2,3-Dehydroacyl-CoA + NADPH + H+ (R07162, EC 1.3.1.38). Catalysed by mitochondrial enoyl-[acyl-carrier protein] reductase / trans-2-enoyl-CoA reductase: MECR.
(5) From the substrate of step 1: Butanoyl-CoA + Acetyl-CoA <=> 3-Oxohexanoyl-CoA. Reaction R01177 (ACAT1, ACAT2, ACAA2, HADHB, ACAA1), as in step 24 of module M00087.
(6) 3-Oxohexanoyl-CoA <=> (S)-Hydroxyhexanoyl-CoA. Reaction R04748 (HADH, EHHADH, HADHA), as in step 23 of module M00087.
(7) (S)-Hydroxyhexanoyl-CoA <=> trans-Hex-2-enoyl-CoA. Reaction R04749 (ECHS1, EHHADH, HADHA), as in step 22 of module M00087.
(8) trans-Hex-2-enoyl-CoA <=> Hexanoyl-CoA. trans-Hex-2-enoyl-CoA + NADPH + H+ <=> Hexanoyl-CoA + NADP+ (R06985, EC 1.3.1.38). Catalysed by mitochondrial enoyl-[acyl-carrier protein] reductase / trans-2-enoyl-CoA reductase: MECR.
(9) Hexanoyl-CoA + Acetyl-CoA <=> 3-Oxooctanoyl-CoA. Reaction R04747 (ACAA2, HADHB, ACAA1), as in step 20 of module M00087.
(10) 3-Oxooctanoyl-CoA <=> (S)-3-Hydroxyoctanoyl-CoA. Reaction R04745 (HADH, EHHADH, HADHA), as in step 19 of module M00087.
(11) (S)-3-Hydroxyoctanoyl-CoA <=> trans-Oct-2-enoyl-CoA. Reaction R04746 (ECHS1, EHHADH, HADHA), as in step 18 of module M00087.
(12) trans-Oct-2-enoyl-CoA <=> Octanoyl-CoA. Octanoyl-CoA + NADP+ <=> trans-Oct-2-enoyl-CoA + NADPH + H+ (R03776, EC 1.3.1.38). Catalysed by mitochondrial enoyl-[acyl-carrier protein] reductase / trans-2-enoyl-CoA reductase: MECR.
(13) Octanoyl-CoA + Acetyl-CoA <=> 3-Oxodecanoyl-CoA. Reaction R03778 (ACAA2, HADHB, ACAA1), as in step 16 of module M00087.
(14) 3-Oxodecanoyl-CoA <=> (S)-Hydroxydecanoyl-CoA. Reaction R04743 (HADH, EHHADH, HADHA), as in step 15 of module M00087.
(15) (S)-Hydroxydecanoyl-CoA <=> trans-Dec-2-enoyl-CoA. Reaction R04744 (ECHS1, EHHADH, HADHA), as in step 14 of module M00087.
(16) trans-Dec-2-enoyl-CoA <=> Decanoyl-CoA. Decanoyl-CoA + NADP+ <=> trans-Dec-2-enoyl-CoA + NADPH + H+ (R04753, EC 1.3.1.38). Catalysed by mitochondrial enoyl-[acyl-carrier protein] reductase / trans-2-enoyl-CoA reductase: MECR.
(17) Decanoyl-CoA + Acetyl-CoA <=> 3-Oxododecanoyl-CoA. Reaction R04742 (ACAA2, HADHB, ACAA1), as in step 12 of module M00087.
(18) 3-Oxododecanoyl-CoA <=> (S)-3-Hydroxydodecanoyl-CoA. Reaction R04741 (HADH, EHHADH, HADHA), as in step 11 of module M00087.
(19) (S)-3-Hydroxydodecanoyl-CoA <=> 2-trans-Dodecenoyl-CoA. Reaction R04170 (ECHS1, EHHADH, HADHA), as in step 10 of module M00087.
(20) 2-trans-Dodecenoyl-CoA <=> Lauroyl-CoA. Lauroyl-CoA + NADP+ <=> 2-trans-Dodecenoyl-CoA + NADPH + H+ (R03856, EC 1.3.1.38). Catalysed by mitochondrial enoyl-[acyl-carrier protein] reductase / trans-2-enoyl-CoA reductase: MECR.
(21) Lauroyl-CoA + Acetyl-CoA <=> 3-Oxotetradecanoyl-CoA. Reaction R03858 (ACAA2, HADHB, ACAA1), as in step 8 of module M00087.
(22) 3-Oxotetradecanoyl-CoA <=> (S)-3-Hydroxytetradecanoyl-CoA. Reaction R04739 (HADH, EHHADH, HADHA), as in step 7 of module M00087.
(23) (S)-3-Hydroxytetradecanoyl-CoA <=> trans-Tetradec-2-enoyl-CoA. Reaction R04740 (ECHS1, EHHADH, HADHA), as in step 6 of module M00087.
(24) trans-Tetradec-2-enoyl-CoA <=> Tetradecanoyl-CoA. Tetradecanoyl-CoA + NADP+ <=> trans-Tetradec-2-enoyl-CoA + NADPH + H+ (R03989, EC 1.3.1.38). Catalysed by mitochondrial enoyl-[acyl-carrier protein] reductase / trans-2-enoyl-CoA reductase: MECR.
(25) Tetradecanoyl-CoA + Acetyl-CoA <=> 3-Oxopalmitoyl-CoA. Reaction R03991 (ACAA2, HADHB, ACAA1), as in step 4 of module M00087.
(26) 3-Oxopalmitoyl-CoA <=> (S)-3-Hydroxyhexadecanoyl-CoA. Reaction R04737 (HADH, EHHADH, HADHA), as in step 3 of module M00087.
(27) (S)-3-Hydroxyhexadecanoyl-CoA <=> trans-Hexadec-2-enoyl-CoA. Reaction R04738 (ECHS1, EHHADH, HADHA), as in step 2 of module M00087.
(28) trans-Hexadec-2-enoyl-CoA <=> Palmitoyl-CoA. Palmitoyl-CoA + NADP+ <=> trans-Hexadec-2-enoyl-CoA + NADPH + H+ (R01278, EC 1.3.1.38). Catalysed by mitochondrial enoyl-[acyl-carrier protein] reductase / trans-2-enoyl-CoA reductase: MECR.

N-glycan precursor biosynthesis (module M00055, complete in this genome)
(1) Dolichyl phosphate <=> N-Acetyl-D-glucosaminyldiphosphodolichol. UDP-N-acetyl-alpha-D-glucosamine + Dolichyl phosphate <=> UMP + N-Acetyl-D-glucosaminyldiphosphodolichol (R05969, EC 2.7.8.15). Catalysed by UDP-N-acetylglucosamine--dolichyl-phosphate N-acetylglucosaminephosphotransferase: DPAGT1 (110470440).
(2) N-Acetyl-D-glucosaminyldiphosphodolichol <=> N,N'-Chitobiosyldiphosphodolichol. UDP-N-acetyl-D-glucosamine + N-Acetyl-D-glucosaminyldiphosphodolichol <=> UDP + N,N'-Chitobiosyldiphosphodolichol (R05970, EC 2.4.1.141). Catalysed by beta-1,4-N-acetylglucosaminyltransferase: 110467901, 116183114; beta-1,4-N-acetylglucosaminyltransferase: ALG14 (110468093).
(3) N,N'-Chitobiosyldiphosphodolichol <=> (GlcNAc)2 (Man)1 (PP-Dol)1. GDP-D-mannose + N,N'-Chitobiosyldiphosphodolichol <=> GDP + G00003 (R05972, EC 2.4.1.142). Catalysed by beta-1,4-mannosyltransferase: ALG1 (110470213).
(4) (GlcNAc)2 (Man)1 (PP-Dol)1 <=> (GlcNAc)2 (Man)2 (PP-Dol)1. GDP-D-mannose + G00003 <=> GDP + G00004 (R05973, EC 2.4.1.132). Catalysed by alpha-1,3/alpha-1,6-mannosyltransferase: ALG2 (110469741).
(5) (GlcNAc)2 (Man)2 (PP-Dol)1 <=> (GlcNAc)2 (Man)3 (PP-Dol)1. GDP-D-mannose + G00004 <=> GDP + G00005 (R06238, EC 2.4.1.257). Catalysed by alpha-1,3/alpha-1,6-mannosyltransferase: ALG2.
(6) (GlcNAc)2 (Man)3 (PP-Dol)1 <=> (GlcNAc)2 (Man)4 (PP-Dol)1. G00005 + GDP-D-mannose <=> G10526 + GDP (R06127, EC 2.4.1.131). Catalysed by alpha-1,2-mannosyltransferase: ALG11 (110468589).
(7) (GlcNAc)2 (Man)4 (PP-Dol)1 <=> (GlcNAc)2 (Man)5 (PP-Dol)1. G10526 + GDP-D-mannose <=> G00006 + GDP (R06128, EC 2.4.1.131). Catalysed by alpha-1,2-mannosyltransferase: ALG11.
(8) (GlcNAc)2 (Man)5 (PP-Dol)1 <=> (GlcNAc)2 (Man)6 (PP-Dol)1. Dolichyl phosphate D-mannose + G00006 <=> Dolichyl phosphate + G10595 (R06258, EC 2.4.1.258). Catalysed by alpha-1,3-mannosyltransferase: ALG3 (110477428).
(9) (GlcNAc)2 (Man)6 (PP-Dol)1 <=> (GlcNAc)2 (Man)7 (PP-Dol)1. Dolichyl phosphate D-mannose + G10595 <=> Dolichyl phosphate + G10596 (R06259, EC 2.4.1.259). Catalysed by alpha-1,2-mannosyltransferase: ALG9 (110470400).
(10) (GlcNAc)2 (Man)7 (PP-Dol)1 <=> (GlcNAc)2 (Man)8 (PP-Dol)1. Dolichyl phosphate D-mannose + G10596 <=> Dolichyl phosphate + G10597 (R06260, EC 2.4.1.260). Catalysed by alpha-1,6-mannosyltransferase: ALG12 (110484518).
(11) (GlcNAc)2 (Man)8 (PP-Dol)1 <=> (GlcNAc)2 (Man)9 (PP-Dol)1. Dolichyl phosphate D-mannose + G10597 <=> Dolichyl phosphate + G00007 (R06261, EC 2.4.1.261). Catalysed by alpha-1,2-mannosyltransferase: ALG9.
(12) From the substrate of step 1: Dolichyl phosphate <=> Dolichyl beta-D-glucosyl phosphate. UDP-glucose + Dolichyl phosphate <=> UDP + Dolichyl beta-D-glucosyl phosphate (R01005, EC 2.4.1.117). Catalysed by dolichyl-phosphate beta-glucosyltransferase: ALG5 (110476727).
(13) Dolichyl beta-D-glucosyl phosphate + (GlcNAc)2 (Man)9 (PP-Dol)1 <=> (Glc)1 (GlcNAc)2 (Man)9 (PP-Dol)1. Dolichyl D-glucosyl phosphate + G00007 <=> Dolichyl phosphate + G10598 (R06262, EC 2.4.1.267). Catalysed by alpha-1,3-glucosyltransferase: ALG6 (110474481).
(14) (Glc)1 (GlcNAc)2 (Man)9 (PP-Dol)1 <=> (Glc)2 (GlcNAc)2 (Man)9 (PP-Dol)1. Dolichyl D-glucosyl phosphate + G10598 <=> Dolichyl phosphate + G10599 (R06263, EC 2.4.1.265). Catalysed by alpha-1,3-glucosyltransferase: ALG8 (110472299).
(15) (Glc)2 (GlcNAc)2 (Man)9 (PP-Dol)1 <=> (Glc)3 (GlcNAc)2 (Man)9 (PP-Dol)1. Dolichyl D-glucosyl phosphate + G10599 <=> Dolichyl phosphate + G00008 (R06264, EC 2.4.1.256). Catalysed by alpha-1,2-glucosyltransferase: ALG10 (110467627).

Citrate cycle (TCA cycle, Krebs cycle) (module M00009, complete in this genome)
(1) Acetyl-CoA + Oxaloacetate <=> Citrate. Citrate + CoA <=> Acetyl-CoA + H2O + Oxaloacetate (R00351, EC 2.3.3.1). Catalysed by citrate synthase: CS (110477056).
(2) Citrate <=> Isocitrate. Citrate <=> cis-Aconitate + H2O (R01325, EC 4.2.1.3). Catalysed by aconitate hydratase: ACO1 (110474056), ACO2 (110483152). Then: Isocitrate <=> cis-Aconitate + H2O (R01900, EC 4.2.1.3). Catalysed by aconitate hydratase: ACO1, ACO2. Alternatively: Citrate <=> Isocitrate (R01324, EC 4.2.1.3). Catalysed by aconitate hydratase: ACO1, ACO2.
